One subsystem of AGORA2 Bifidobacterium animalis lactis Bl 04 ATCC SD5219, a genome-scale metabolic model of Bifidobacterium animalis lactis Bl 04 ATCC SD5219, version 2.01: 42 reactions and 23 genes.

1. Adenylate Kinase, EC 2.7.4.3
   AMP + ATP <=> 2 ADP  (cytosol)
   Genes: 580050.3.410_17.peg

2. adenylate kinase (dTTP)
   AMP + dTTP <=> ADP + dTDP  (cytosol)
   Genes: 580050.3.410_17.peg

3. adenylate kinase (Inorganic triphosphate), EC 2.7.4.3
   AMP + triphosphate(5-) <=> ADP + Diphosphate  (cytosol)
   Genes: 580050.13.peg.415

4. Adentylate Kinase (GTP), EC 2.7.4.10, 2.7.4.4
   AMP + GTP <=> ADP + GDP  (cytosol)
   Genes: 580050.3.410_17.peg

5. Adenylate Cyclase, EC 4.6.1.1
   ATP => 3,5-cyclic AMP(1-) + Diphosphate  (cytosol)
   Genes: 580050.13.peg.89

6. ADPribose Diphosphatase, EC 3.6.1.13
   ADPribose + Water => AMP + 2 proton + alpha-D-Ribose 5-phosphate  (cytosol)
   Genes: 580050.13.peg.983 or 580050.13.peg.987

7. Adenylosuccinate Synthase, EC 6.3.4.4
   L-aspartate + GTP + IMP => N6-(1,2-Dicarboxyethyl)-AMP + GDP + 2 proton + hydrogenphosphate  (cytosol)
   Genes: 580050.3.126.peg

8. 3, 5-Bisphosphate Nucleotidase, EC 3.1.3.7, 3.1.3.97
   Water + adenosine 3,5-bismonophosphate(4-) => AMP + hydrogenphosphate  (cytosol)

9. CTP Synthase (NH3), EC 6.3.4.2
   ATP + Ammonium + UTP => ADP + CTP + 2 proton + hydrogenphosphate  (cytosol)
   Genes: 580050.13.peg.926

10. adenylate kinase (CTP)
   AMP + CTP <=> ADP + CDP  (cytosol)
   Genes: 580050.3.410_17.peg

11. Ribonucleoside-Diphosphate Reductase (CDP), EC 1.17.4.1
   CDP + Reduced thioredoxin => dCDP + Water + Oxidized thioredoxin  (cytosol)
   Genes: 580050.13.peg.338 and 580050.13.peg.339 and 580050.13.peg.337

12. adenylate kinase (dCTP)
   AMP + dCTP <=> ADP + dCDP  (cytosol)
   Genes: 580050.3.410_17.peg

13. ribonucleoside-triphosphate reductase (CTP), EC 1.17.4.2
   CTP + Reduced thioredoxin => dCTP + Water + Oxidized thioredoxin  (cytosol)
   Genes: 580050.13.peg.1323

14. Deoxyguanylate Kinase (dGMP:ATP), EC 2.7.4.12, 2.7.4.13, 2.7.4.8
   ATP + dGMP <=> ADP + dGDP  (cytosol)
   Genes: 580050.13.peg.643

15. adenylate kinase (dGTP)
   AMP + dGTP <=> ADP + dGDP  (cytosol)
   Genes: 580050.3.410_17.peg

16. IMP Dehydrogenase, EC 1.1.1.205
   Water + IMP + Nicotinamide adenine dinucleotide => proton + Nicotinamide adenine dinucleotide - reduced + Xanthosine 5-phosphate  (cytosol)
   Genes: 580050.3.968_19.peg

17. GMP Synthase, EC 6.3.5.2
   ATP + L-glutamine + Water + Xanthosine 5-phosphate => AMP + L-glutamate + GMP + 2 proton + Diphosphate  (cytosol)
   Genes: 580050.3.531_17.peg or 580050.3.774_17.peg

18. Guanylate Kinase (GMP:ATP), EC 2.7.4.8
   ATP + GMP <=> ADP + GDP  (cytosol)
   Genes: 580050.13.peg.643

19. guanylate kinase (GMPdATP), EC 2.7.4.8
   dATP + GMP <=> dADP + GDP  (cytosol)
   Genes: 580050.13.peg.643

20. adenylate kinase (dATP)
   AMP + dATP <=> ADP + dADP  (cytosol)
   Genes: 580050.3.410_17.peg

21. ATP:AMP Phosphotransferase Ec:2.7.4.11
   ATP + dAMP(2-) <=> ADP + dADP  (cytosol)
   Genes: 580050.13.peg.415

22. 5-Nucleotidase (GMP), EC 3.1.3.5
   GMP + Water => Guanosine + hydrogenphosphate  (cytosol)
   Genes: 580050.13.peg.476

23. Guanosine ribohydrolase, EC 3.2.2.1
   Guanosine + Water => Guanine + D-ribose  (cytosol)
   Genes: 580050.13.peg.1254 or 580050.13.peg.1443 or 580050.13.peg.1502

24. 5-Nucleotidase (XMP), EC 3.1.3.5
   Water + Xanthosine 5-phosphate => hydrogenphosphate + xanthosine  (cytosol)
   Genes: 580050.13.peg.476

25. Xanthosine hydrolase, EC 3.2.2.8
   Water + xanthosine => D-ribose + Xanthine  (cytosol)
   Genes: 580050.13.peg.1254 or 580050.13.peg.1443 or 580050.13.peg.1502

26. Inosine hydrolase, EC 3.2.2.8
   Water + Inosine => Hypoxanthine + D-ribose  (cytosol)
   Genes: 580050.13.peg.1254 or 580050.13.peg.1443 or 580050.13.peg.1502

27. 5-Nucleotidase (dAMP), EC 3.1.3.5, 3.1.3.89
   dAMP(2-) + Water => 2-deoxyadenosine + hydrogenphosphate  (cytosol)
   Genes: 580050.13.peg.476

28. Deoxyadenosine Deaminase, EC 3.5.4.4
   2-deoxyadenosine + Water + proton => Deoxyinosine + Ammonium  (cytosol)
   Genes: 580050.13.peg.965

29. 5-Nucleotidase (AMP), EC 3.1.3.5
   AMP + Water => Adenosine + hydrogenphosphate  (cytosol)
   Genes: 580050.13.peg.476

30. 5-Nucleotidase (dGMP), EC 3.1.3.5, 3.1.3.89
   dGMP + Water => Deoxyguanosine + hydrogenphosphate  (cytosol)
   Genes: 580050.13.peg.476

31. Ribonucleoside-Diphosphate Reductase (ADP), EC 1.17.4.1
   ADP + Reduced thioredoxin => dADP + Water + Oxidized thioredoxin  (cytosol)
   Genes: 580050.13.peg.338 and 580050.13.peg.339 and 580050.13.peg.337

32. Ribonucleoside-Diphosphate Reductase (GDP), EC 1.17.4.1
   GDP + Reduced thioredoxin => dGDP + Water + Oxidized thioredoxin  (cytosol)
   Genes: 580050.13.peg.338 and 580050.13.peg.339 and 580050.13.peg.337

33. Ribonucleoside-Diphosphate Reductase (UDP), EC 1.17.4.1
   Reduced thioredoxin + UDP => dUDP + Water + Oxidized thioredoxin  (cytosol)
   Genes: 580050.13.peg.338 and 580050.13.peg.339 and 580050.13.peg.337

34. adenylate kinase (dUTP)
   AMP + dUTP <=> ADP + dUDP  (cytosol)
   Genes: 580050.3.410_17.peg

35. ATP:dUMP Phosphotransferase, EC 3.2.1.18
   ATP + dUMP <=> ADP + dUDP  (cytosol)
   Genes: 580050.13.peg.785

36. ribonucleoside-triphosphate reductase (ATP), EC 1.17.4.2
   ATP + Reduced thioredoxin => dATP + Water + Oxidized thioredoxin  (cytosol)
   Genes: 580050.13.peg.1323

37. ribonucleoside-triphosphate reductase (GTP), EC 1.17.4.2
   GTP + Reduced thioredoxin => dGTP + Water + Oxidized thioredoxin  (cytosol)
   Genes: 580050.13.peg.1323

38. ribonucleoside-triphosphate reductase (UTP), EC 1.17.4.2
   Reduced thioredoxin + UTP => dUTP + Water + Oxidized thioredoxin  (cytosol)
   Genes: 580050.13.peg.1323

39. Thymidylate Synthase, EC 2.1.1.45
   dUMP + 5,10-Methylenetetrahydrofolate => 7,8-Dihydrofolate + dTMP  (cytosol)
   Genes: 580050.3.463_20.peg

40. DTMP Kinase, EC 2.7.4.12, 2.7.4.13, 2.7.4.9
   ATP + dTMP => ADP + dTDP  (cytosol)
   Genes: 580050.13.peg.228

41. UMP Kinase, EC 2.7.4.14, 2.7.4.22, 2.7.4.4
   ATP + UMP <=> ADP + UDP  (cytosol)
   Genes: 580050.13.peg.785

42. Uridine triphosphate:AMP phosphotransferase, EC 2.7.4.10
   AMP + UTP <=> ADP + UDP  (cytosol)
   Genes: 580050.3.410_17.peg

Genes: 580050.3.410_17.peg, 580050.13.peg.415, 580050.13.peg.89, 580050.13.peg.983, 580050.13.peg.987, 580050.3.126.peg, 580050.13.peg.926, 580050.13.peg.965, 580050.13.peg.643, 580050.13.peg.228, 580050.3.531_17.peg, 580050.3.774_17.peg, 580050.13.peg.1254, 580050.13.peg.1443, 580050.13.peg.1502, 580050.3.968_19.peg, 580050.13.peg.476, 580050.13.peg.338, 580050.13.peg.339, 580050.13.peg.337, 580050.13.peg.1323, 580050.3.463_20.peg, 580050.13.peg.785

Subsystem: Nucleotide interconversion